Psychrobacter_sp__A19_bc63__testmultiplegenomes_RAST_fbamodel_SEED_model (TheMEMOLab/SalmonMicrobialGenomeAtlas_SMGA): Amino sugar and nucleotide sugar metabolism
Organism: Psychrobacter sp.
6 reactions and 6 genes.
The model file names no subsystems; reactions are grouped by the subsystem or pathway that their identifiers have in BiGG, VMH, KEGG or MetaCyc, so a group may be only a fragment of its pathway.

1. UDP-N-acetylmuramate:NADP+ oxidoreductase (rxn02285_c0), EC 1.1.1.158, 1.3.1.98
   NADP + UDP-MurNAc <-> NADPH + H+ + UDP-N-acetylglucosamine enolpyruvate  (cytosol_0)
   Genes: Psychrobacter_sp._A19_bc63__testmultiplegenomes.RAST.CDS.1517

2. chitobiose N acetylglucosaminohydrolase (rxn00016_c0), EC 3.2.1.52
   H2O + Chitobiose -> 2 N-Acetyl-D-glucosamine  (cytosol_0)
   Genes: Psychrobacter_sp._A19_bc63__testmultiplegenomes.RAST.CDS.300

3. Acetyl-CoA:D-glucosamine-1-phosphate N-acetyltransferase (rxn03638_c0), EC 2.3.1.157
   Acetyl-CoA + D-Glucosamine1-phosphate -> CoA + H+ + N-Acetyl-D-glucosamine1-phosphate  (cytosol_0)
   Genes: Psychrobacter_sp._A19_bc63__testmultiplegenomes.RAST.CDS.3320 and Psychrobacter_sp._A19_bc63__testmultiplegenomes.RAST.CDS.3320

4. UTP:N-acetyl-alpha-D-glucosamine-1-phosphate uridylyltransferase (rxn00293_c0), EC 2.7.7.23
   UTP + N-Acetyl-D-glucosamine1-phosphate -> PPi + UDP-N-acetylglucosamine  (cytosol_0)
   Genes: Psychrobacter_sp._A19_bc63__testmultiplegenomes.RAST.CDS.3320 and Psychrobacter_sp._A19_bc63__testmultiplegenomes.RAST.CDS.3320

5. Phosphoenolpyruvate UDP N acetyl D glucosamine 1 carboxyvinyl transferase (rxn00461_c0), EC 2.5.1.7
   UDP-N-acetylglucosamine + Phosphoenolpyruvate -> Phosphate + UDP-N-acetylglucosamine enolpyruvate  (cytosol_0)
   Genes: Psychrobacter_sp._A19_bc63__testmultiplegenomes.RAST.CDS.2983 or Psychrobacter_sp._A19_bc63__testmultiplegenomes.RAST.CDS.2982

6. D-Glucosamine 1-phosphate 1,6-phosphomutase (rxn01485_c0), EC 5.4.2.10
   D-Glucosamine1-phosphate <-> D-Glucosamine phosphate  (cytosol_0)
   Genes: Psychrobacter_sp._A19_bc63__testmultiplegenomes.RAST.CDS.1424